ecYeast9-integrated (HanhanXioyoge/ECOMAP): Transport (part 27 of 38)
Organism: Saccharomyces cerevisiae S288C
5252 reactions and 573 genes.
The model file names no subsystems; reactions are grouped by the subsystem or pathway that their identifiers have in BiGG, VMH, KEGG or MetaCyc, so a group may be only a fragment of its pathway.

3007. 1-phosphatidyl-1D-myo-inositol 3-phosphate (1-16:1, 2-16:1) transport, vacuolar membrane-Golgi membrane
   1-phosphatidyl-1D-myo-inositol 3-phosphate (1-16:1, 2-16:1) [vacuolar membrane] => 1-phosphatidyl-1D-myo-inositol 3-phosphate (1-16:1, 2-16:1) [Golgi membrane]

3008. PI 3-P phosphatase (1-16:1, 2-16:1), Golgi membrane, EC 3.1.3.-
   H2O [Golgi membrane] + 1-phosphatidyl-1D-myo-inositol 3-phosphate (1-16:1, 2-16:1) [Golgi membrane] + 0.0237178 prot_P32368 [cytoplasm] => phosphate [Golgi membrane] + 2 H+ [Golgi membrane] + 1-phosphatidyl-1D-myo-inositol (1-16:1, 2-16:1) [Golgi membrane]
   Genes: SAC1 [YKL212W]

3009. 1-phosphatidyl-1D-myo-inositol 3-phosphate (1-16:1, 2-16:1) transport, vacuolar membrane-Golgi membrane (reversible)
   1-phosphatidyl-1D-myo-inositol 3-phosphate (1-16:1, 2-16:1) [Golgi membrane] => 1-phosphatidyl-1D-myo-inositol 3-phosphate (1-16:1, 2-16:1) [vacuolar membrane]

3010. 1-phosphatidyl-1D-myo-inositol (1-16:1, 2-16:1) transport, ER membrane-vacuolar membrane (reversible)
   1-phosphatidyl-1D-myo-inositol (1-16:1, 2-16:1) [vacuolar membrane] => 1-phosphatidyl-1D-myo-inositol (1-16:1, 2-16:1) [endoplasmic reticulum membrane]

3011. PI synthase (1-16:0, 2-16:1), ER membrane, EC 2.7.8.11
   CDP-diacylglycerol (1-16:0, 2-16:1) [endoplasmic reticulum membrane] + myo-inositol [endoplasmic reticulum membrane] + 15.2108 prot_P06197 [cytoplasm] => 2 H+ [endoplasmic reticulum membrane] + CMP [endoplasmic reticulum membrane] + 1-phosphatidyl-1D-myo-inositol (1-16:0, 2-16:1) [endoplasmic reticulum membrane]
   Genes: PIS1 [YPR113W]

3012. 1-phosphatidyl-1D-myo-inositol (1-16:0, 2-16:1) transport, cytoplasm-ER membrane (reversible)
   1-phosphatidyl-1D-myo-inositol (1-16:0, 2-16:1) [endoplasmic reticulum membrane] => 1-phosphatidyl-1D-myo-inositol (1-16:0, 2-16:1) [cytoplasm]

3013. 1-phosphatidyl-1D-myo-inositol (1-16:0, 2-16:1) transport, cytoplasm-ER membrane
   1-phosphatidyl-1D-myo-inositol (1-16:0, 2-16:1) [cytoplasm] => 1-phosphatidyl-1D-myo-inositol (1-16:0, 2-16:1) [endoplasmic reticulum membrane]

3014. 1-phosphatidyl-1D-myo-inositol (1-16:0, 2-16:1) transport, ER membrane-Golgi membrane
   1-phosphatidyl-1D-myo-inositol (1-16:0, 2-16:1) [endoplasmic reticulum membrane] => 1-phosphatidyl-1D-myo-inositol (1-16:0, 2-16:1) [Golgi membrane]

3015. phosphatidylinositol 4-kinase (1-16:0, 2-16:1), Golgi membrane, EC 2.7.1.67
   H+ [Golgi membrane] + 1-phosphatidyl-1D-myo-inositol (1-16:0, 2-16:1) [Golgi membrane] + ATP [Golgi membrane] + 2.20728 prot_Q06389 [cytoplasm] + 12.026 prot_P39104 [cytoplasm] => ADP [Golgi membrane] + 1-phosphatidyl-1D-myo-inositol 4-phosphate (1-16:0, 2-16:1) [Golgi membrane]
   Genes: FRQ1 [YDR373W] and PIK1 [YNL267W]

3016. PI 4-P phosphatase (1-16:0, 2-16:1), Golgi membrane, EC 3.1.3.-
   H2O [Golgi membrane] + 1-phosphatidyl-1D-myo-inositol 4-phosphate (1-16:0, 2-16:1) [Golgi membrane] + 0.0237178 prot_P32368 [cytoplasm] => phosphate [Golgi membrane] + 2 H+ [Golgi membrane] + 1-phosphatidyl-1D-myo-inositol (1-16:0, 2-16:1) [Golgi membrane]
   Genes: SAC1 [YKL212W]

3017. 1-phosphatidyl-1D-myo-inositol (1-16:0, 2-16:1) transport, ER membrane-Golgi membrane (reversible)
   1-phosphatidyl-1D-myo-inositol (1-16:0, 2-16:1) [Golgi membrane] => 1-phosphatidyl-1D-myo-inositol (1-16:0, 2-16:1) [endoplasmic reticulum membrane]

3018. 1-phosphatidyl-1D-myo-inositol (1-16:0, 2-16:1) transport, ER membrane-vacuolar membrane
   1-phosphatidyl-1D-myo-inositol (1-16:0, 2-16:1) [endoplasmic reticulum membrane] => 1-phosphatidyl-1D-myo-inositol (1-16:0, 2-16:1) [vacuolar membrane]

3019. phosphatidylinositol 4-kinase (1-16:0, 2-16:1), vacuolar membrane, EC 2.7.1.67
   H+ [vacuolar membrane] + 1-phosphatidyl-1D-myo-inositol (1-16:0, 2-16:1) [vacuolar membrane] + ATP [vacuolar membrane] + 7.04142 prot_P42951 [cytoplasm] => ADP [vacuolar membrane] + 1-phosphatidyl-1D-myo-inositol 4-phosphate (1-16:0, 2-16:1) [vacuolar membrane]
   Genes: LSB6 [YJL100W]

3020. phosphatidylinositol 3-kinase (1-16:0, 2-16:1), vacuolar membrane, EC 2.7.1.137, 2.7.11.1
   H+ [vacuolar membrane] + 1-phosphatidyl-1D-myo-inositol (1-16:0, 2-16:1) [vacuolar membrane] + ATP [vacuolar membrane] + 288840 prot_P22219 [cytoplasm] + 175210 prot_P22543 [cytoplasm] => ADP [vacuolar membrane] + 1-phosphatidyl-1D-myo-inositol 3-phosphate (1-16:0, 2-16:1) [vacuolar membrane]
   Genes: VPS15 [YBR097W] and VPS34 [YLR240W]

3021. PI 3-P 5-kinase (1-16:0, 2-16:1), vacuolar membrane, EC 2.7.1.150
   H+ [vacuolar membrane] + ATP [vacuolar membrane] + 1-phosphatidyl-1D-myo-inositol 3-phosphate (1-16:0, 2-16:1) [vacuolar membrane] + 0.308214 prot_P34756 [cytoplasm] => ADP [vacuolar membrane] + 1-phosphatidyl-1D-myo-inositol 3,5-bisphosphate (1-16:0, 2-16:1) [vacuolar membrane]
   Genes: FAB1 [YFR019W]

3022. 1-phosphatidyl-1D-myo-inositol 3,5-bisphosphate (1-16:0, 2-16:1) transport, vacuolar membrane-cytoplasm
   1-phosphatidyl-1D-myo-inositol 3,5-bisphosphate (1-16:0, 2-16:1) [vacuolar membrane] => 1-phosphatidyl-1D-myo-inositol 3,5-bisphosphate (1-16:0, 2-16:1) [cytoplasm]

3023. 1-phosphatidyl-1D-myo-inositol 3,5-bisphosphate (1-16:0, 2-16:1) transport, vacuolar membrane-cytoplasm (reversible)
   1-phosphatidyl-1D-myo-inositol 3,5-bisphosphate (1-16:0, 2-16:1) [cytoplasm] => 1-phosphatidyl-1D-myo-inositol 3,5-bisphosphate (1-16:0, 2-16:1) [vacuolar membrane]

3024. 1-phosphatidyl-1D-myo-inositol 3,5-bisphosphate (1-16:0, 2-16:1) transport, vacuolar membrane-cell envelope
   1-phosphatidyl-1D-myo-inositol 3,5-bisphosphate (1-16:0, 2-16:1) [vacuolar membrane] => 1-phosphatidyl-1D-myo-inositol 3,5-bisphosphate (1-16:0, 2-16:1) [cell envelope]

3025. PI 3,5-P2 phosphatase (1-16:0, 2-16:1), cell envelope, EC 3.1.3.-, 3.1.3.36
   H2O [cell envelope] + 1-phosphatidyl-1D-myo-inositol 3,5-bisphosphate (1-16:0, 2-16:1) [cell envelope] + 3.36694 prot_P50942 [cytoplasm] => 2 H+ [cell envelope] + 1-phosphatidyl-1D-myo-inositol 3-phosphate (1-16:0, 2-16:1) [cell envelope] + phosphate [cell envelope]
   Genes: INP52 [YNL106C]

3026. PI 3-P phosphatase (1-16:0, 2-16:1), cell envelope, EC 3.1.3.-, 3.1.3.36
   H2O [cell envelope] + 1-phosphatidyl-1D-myo-inositol 3-phosphate (1-16:0, 2-16:1) [cell envelope] + 3.36694 prot_P50942 [cytoplasm] => 2 H+ [cell envelope] + 1-phosphatidyl-1D-myo-inositol (1-16:0, 2-16:1) [cell envelope] + phosphate [cell envelope]
   Genes: INP52 [YNL106C]

3027. phosphatidylinositol 4-kinase (1-16:0, 2-16:1), cell envelope, EC 2.7.1.67
   H+ [cell envelope] + ATP [cell envelope] + 1-phosphatidyl-1D-myo-inositol (1-16:0, 2-16:1) [cell envelope] + 7.04142 prot_P42951 [cytoplasm] => ADP [cell envelope] + 1-phosphatidyl-1D-myo-inositol 4-phosphate (1-16:0, 2-16:1) [cell envelope]
   Genes: LSB6 [YJL100W]

3028. PI 4-P 5-kinase (1-16:0, 2-16:1), cell envelope, EC 2.7.1.68
   H+ [cell envelope] + ATP [cell envelope] + 1-phosphatidyl-1D-myo-inositol 4-phosphate (1-16:0, 2-16:1) [cell envelope] + 13.8672 prot_P38994 [cytoplasm] => ADP [cell envelope] + 1-phosphatidyl-1D-myo-inositol 4,5-bisphosphate (1-16:0, 2-16:1) [cell envelope]
   Genes: MSS4 [YDR208W]

3029. PI 4,5-P2 phosphatase (1-16:0, 2-16:1), cell envelope, EC 3.1.3.-, 3.1.3.36
   1-phosphatidyl-1D-myo-inositol 4,5-bisphosphate (1-16:0, 2-16:1) [cell envelope] + H2O [cell envelope] + 2.73813 prot_P40559 [cytoplasm] => 2 H+ [cell envelope] + 1-phosphatidyl-1D-myo-inositol 4-phosphate (1-16:0, 2-16:1) [cell envelope] + phosphate [cell envelope]
   Genes: INP51 [YIL002C]

3030. PI 4-P phosphatase (1-16:0, 2-16:1), cell envelope, EC 3.1.3.-, 3.1.3.36
   1-phosphatidyl-1D-myo-inositol 4-phosphate (1-16:0, 2-16:1) [cell envelope] + H2O [cell envelope] + 3.36694 prot_P50942 [cytoplasm] => 2 H+ [cell envelope] + 1-phosphatidyl-1D-myo-inositol (1-16:0, 2-16:1) [cell envelope] + phosphate [cell envelope]
   Genes: INP52 [YNL106C]

3031. phosphatidylinositol 4-kinase (1-16:0, 2-16:1), cell envelope, EC 2.7.1.67
   H+ [cell envelope] + ATP [cell envelope] + 1-phosphatidyl-1D-myo-inositol (1-16:0, 2-16:1) [cell envelope] + 21.521 prot_P37297 [cytoplasm] => ADP [cell envelope] + 1-phosphatidyl-1D-myo-inositol 4-phosphate (1-16:0, 2-16:1) [cell envelope]
   Genes: STT4 [YLR305C]

3032. PI 4-P phosphatase (1-16:0, 2-16:1), cell envelope, EC 3.1.3.-, 3.1.3.36
   1-phosphatidyl-1D-myo-inositol 4-phosphate (1-16:0, 2-16:1) [cell envelope] + H2O [cell envelope] + 3.14588 prot_Q12271 [cytoplasm] => 2 H+ [cell envelope] + 1-phosphatidyl-1D-myo-inositol (1-16:0, 2-16:1) [cell envelope] + phosphate [cell envelope]
   Genes: INP53 [YOR109W]

3033. PI phospholipase B (1-16:0, 2-16:1), cell envelope, EC 3.1.1.5
   1-phosphatidyl-1D-myo-inositol (1-16:0, 2-16:1) [cell envelope] + H2O [cell envelope] + 0.0196465 prot_Q08108 [cytoplasm] => H+ [cell envelope] + palmitoleate [cell envelope] + 1-acylglycerophosphoinositol (16:0) [cell envelope]
   Genes: PLB3 [YOL011W]

3034. 1-phosphatidyl-1D-myo-inositol (1-16:0, 2-16:1) transport, ER membrane-cell envelope (reversible)
   1-phosphatidyl-1D-myo-inositol (1-16:0, 2-16:1) [cell envelope] => 1-phosphatidyl-1D-myo-inositol (1-16:0, 2-16:1) [endoplasmic reticulum membrane]

3035. 1-phosphatidyl-1D-myo-inositol (1-16:0, 2-16:1) transport, ER membrane-cell envelope
   1-phosphatidyl-1D-myo-inositol (1-16:0, 2-16:1) [endoplasmic reticulum membrane] => 1-phosphatidyl-1D-myo-inositol (1-16:0, 2-16:1) [cell envelope]

3036. 1-phosphatidyl-1D-myo-inositol (1-16:0, 2-16:1) transport, ER membrane-nucleus
   1-phosphatidyl-1D-myo-inositol (1-16:0, 2-16:1) [endoplasmic reticulum membrane] => 1-phosphatidyl-1D-myo-inositol (1-16:0, 2-16:1) [nucleus]

3037. phosphatidylinositol 4-kinase (1-16:0, 2-16:1), nucleus, EC 2.7.1.67
   ATP [nucleus] + H+ [nucleus] + 1-phosphatidyl-1D-myo-inositol (1-16:0, 2-16:1) [nucleus] + 12.026 prot_P39104 [cytoplasm] => ADP [nucleus] + 1-phosphatidyl-1D-myo-inositol 4-phosphate (1-16:0, 2-16:1) [nucleus]
   Genes: PIK1 [YNL267W]

3038. PI 4-P 5-kinase (1-16:0, 2-16:1), nucleus, EC 2.7.1.68
   ATP [nucleus] + H+ [nucleus] + 1-phosphatidyl-1D-myo-inositol 4-phosphate (1-16:0, 2-16:1) [nucleus] + 13.8672 prot_P38994 [cytoplasm] => ADP [nucleus] + 1-phosphatidyl-1D-myo-inositol 4,5-bisphosphate (1-16:0, 2-16:1) [nucleus]
   Genes: MSS4 [YDR208W]

3039. PI 4,5-P2 phospholipase C (1-16:0, 2-16:1), nucleus, EC 3.1.4.11
   H2O [nucleus] + 1-phosphatidyl-1D-myo-inositol 4,5-bisphosphate (1-16:0, 2-16:1) [nucleus] + 0.0321987 prot_P32383 [cytoplasm] => 1D-myo-inositol 1,4,5-trisphosphate [nucleus] + 6 H+ [nucleus] + diglyceride (1-16:0, 2-16:1) [nucleus]
   Genes: PLC1 [YPL268W]

3040. 1-phosphatidyl-1D-myo-inositol 4,5-bisphosphate (1-16:0, 2-16:1) transport, nucleus-cytoplasm
   1-phosphatidyl-1D-myo-inositol 4,5-bisphosphate (1-16:0, 2-16:1) [nucleus] => 1-phosphatidyl-1D-myo-inositol 4,5-bisphosphate (1-16:0, 2-16:1) [cytoplasm]

3041. 1-phosphatidyl-1D-myo-inositol 4,5-bisphosphate (1-16:0, 2-16:1) transport, cell envelope-cytoplasm (reversible)
   1-phosphatidyl-1D-myo-inositol 4,5-bisphosphate (1-16:0, 2-16:1) [cytoplasm] => 1-phosphatidyl-1D-myo-inositol 4,5-bisphosphate (1-16:0, 2-16:1) [cell envelope]

3042. PI 4,5-P2 phosphatase (1-16:0, 2-16:1), cell envelope, EC 3.1.3.-, 3.1.3.36
   1-phosphatidyl-1D-myo-inositol 4,5-bisphosphate (1-16:0, 2-16:1) [cell envelope] + H2O [cell envelope] + 3.36694 prot_P50942 [cytoplasm] => 2 H+ [cell envelope] + 1-phosphatidyl-1D-myo-inositol 4-phosphate (1-16:0, 2-16:1) [cell envelope] + phosphate [cell envelope]
   Genes: INP52 [YNL106C]

3043. 1-phosphatidyl-1D-myo-inositol 4-phosphate (1-16:0, 2-16:1) transport, cell envelope-cytoplasm
   1-phosphatidyl-1D-myo-inositol 4-phosphate (1-16:0, 2-16:1) [cell envelope] => 1-phosphatidyl-1D-myo-inositol 4-phosphate (1-16:0, 2-16:1) [cytoplasm]

3044. 1-phosphatidyl-1D-myo-inositol 4-phosphate (1-16:0, 2-16:1) transport, cell envelope-cytoplasm (reversible)
   1-phosphatidyl-1D-myo-inositol 4-phosphate (1-16:0, 2-16:1) [cytoplasm] => 1-phosphatidyl-1D-myo-inositol 4-phosphate (1-16:0, 2-16:1) [cell envelope]

3045. 1-phosphatidyl-1D-myo-inositol 4-phosphate (1-16:0, 2-16:1) transport, cell envelope-ER membrane
   1-phosphatidyl-1D-myo-inositol 4-phosphate (1-16:0, 2-16:1) [cell envelope] => 1-phosphatidyl-1D-myo-inositol 4-phosphate (1-16:0, 2-16:1) [endoplasmic reticulum membrane]

3046. PI 4-P phosphatase (1-16:0, 2-16:1), ER membrane, EC 3.1.3.-
   H2O [endoplasmic reticulum membrane] + 1-phosphatidyl-1D-myo-inositol 4-phosphate (1-16:0, 2-16:1) [endoplasmic reticulum membrane] + 0.0237178 prot_P32368 [cytoplasm] => 2 H+ [endoplasmic reticulum membrane] + phosphate [endoplasmic reticulum membrane] + 1-phosphatidyl-1D-myo-inositol (1-16:0, 2-16:1) [endoplasmic reticulum membrane]
   Genes: SAC1 [YKL212W]

3047. 1-phosphatidyl-1D-myo-inositol 4-phosphate (1-16:0, 2-16:1) transport, cell envelope-ER membrane (reversible)
   1-phosphatidyl-1D-myo-inositol 4-phosphate (1-16:0, 2-16:1) [endoplasmic reticulum membrane] => 1-phosphatidyl-1D-myo-inositol 4-phosphate (1-16:0, 2-16:1) [cell envelope]

3048. PI 4,5-P2 phosphatase (1-16:0, 2-16:1), cell envelope, EC 3.1.3.-, 3.1.3.36
   1-phosphatidyl-1D-myo-inositol 4,5-bisphosphate (1-16:0, 2-16:1) [cell envelope] + H2O [cell envelope] + 3.14588 prot_Q12271 [cytoplasm] => 2 H+ [cell envelope] + 1-phosphatidyl-1D-myo-inositol 4-phosphate (1-16:0, 2-16:1) [cell envelope] + phosphate [cell envelope]
   Genes: INP53 [YOR109W]

3049. 1-phosphatidyl-1D-myo-inositol 4,5-bisphosphate (1-16:0, 2-16:1) transport, cell envelope-cytoplasm
   1-phosphatidyl-1D-myo-inositol 4,5-bisphosphate (1-16:0, 2-16:1) [cell envelope] => 1-phosphatidyl-1D-myo-inositol 4,5-bisphosphate (1-16:0, 2-16:1) [cytoplasm]

3050. 1-phosphatidyl-1D-myo-inositol 4,5-bisphosphate (1-16:0, 2-16:1) transport, nucleus-cytoplasm (reversible)
   1-phosphatidyl-1D-myo-inositol 4,5-bisphosphate (1-16:0, 2-16:1) [cytoplasm] => 1-phosphatidyl-1D-myo-inositol 4,5-bisphosphate (1-16:0, 2-16:1) [nucleus]

3051. 1-phosphatidyl-1D-myo-inositol 4,5-bisphosphate (1-16:0, 2-16:1) transport, cell envelope-ER membrane
   1-phosphatidyl-1D-myo-inositol 4,5-bisphosphate (1-16:0, 2-16:1) [cell envelope] => 1-phosphatidyl-1D-myo-inositol 4,5-bisphosphate (1-16:0, 2-16:1) [endoplasmic reticulum membrane]

3052. PI 4,5-P2 phosphatase (1-16:0, 2-16:1), ER membrane, EC 3.1.3.36
   H2O [endoplasmic reticulum membrane] + 1-phosphatidyl-1D-myo-inositol 4,5-bisphosphate (1-16:0, 2-16:1) [endoplasmic reticulum membrane] + 1.10604 prot_Q08227 [cytoplasm] => 2 H+ [endoplasmic reticulum membrane] + phosphate [endoplasmic reticulum membrane] + 1-phosphatidyl-1D-myo-inositol 4-phosphate (1-16:0, 2-16:1) [endoplasmic reticulum membrane]
   Genes: INP54 [YOL065C]

3053. 1-phosphatidyl-1D-myo-inositol 4,5-bisphosphate (1-16:0, 2-16:1) transport, cell envelope-ER membrane (reversible)
   1-phosphatidyl-1D-myo-inositol 4,5-bisphosphate (1-16:0, 2-16:1) [endoplasmic reticulum membrane] => 1-phosphatidyl-1D-myo-inositol 4,5-bisphosphate (1-16:0, 2-16:1) [cell envelope]

3054. 1-phosphatidyl-1D-myo-inositol (1-16:0, 2-16:1) transport, ER membrane-nucleus (reversible)
   1-phosphatidyl-1D-myo-inositol (1-16:0, 2-16:1) [nucleus] => 1-phosphatidyl-1D-myo-inositol (1-16:0, 2-16:1) [endoplasmic reticulum membrane]

3055. PI 3-P phosphatase (1-16:0, 2-16:1), cell envelope, EC 3.1.3.-, 3.1.3.36
   H2O [cell envelope] + 1-phosphatidyl-1D-myo-inositol 3-phosphate (1-16:0, 2-16:1) [cell envelope] + 3.14588 prot_Q12271 [cytoplasm] => 2 H+ [cell envelope] + 1-phosphatidyl-1D-myo-inositol (1-16:0, 2-16:1) [cell envelope] + phosphate [cell envelope]
   Genes: INP53 [YOR109W]

3056. PI 3,5-P2 phosphatase (1-16:0, 2-16:1), cell envelope, EC 3.1.3.-, 3.1.3.36
   H2O [cell envelope] + 1-phosphatidyl-1D-myo-inositol 3,5-bisphosphate (1-16:0, 2-16:1) [cell envelope] + 3.14588 prot_Q12271 [cytoplasm] => 2 H+ [cell envelope] + 1-phosphatidyl-1D-myo-inositol 3-phosphate (1-16:0, 2-16:1) [cell envelope] + phosphate [cell envelope]
   Genes: INP53 [YOR109W]

3057. 1-phosphatidyl-1D-myo-inositol 3,5-bisphosphate (1-16:0, 2-16:1) transport, vacuolar membrane-cell envelope (reversible)
   1-phosphatidyl-1D-myo-inositol 3,5-bisphosphate (1-16:0, 2-16:1) [cell envelope] => 1-phosphatidyl-1D-myo-inositol 3,5-bisphosphate (1-16:0, 2-16:1) [vacuolar membrane]

3058. 1-phosphatidyl-1D-myo-inositol 3-phosphate (1-16:0, 2-16:1) transport, vacuolar membrane-ER membrane
   1-phosphatidyl-1D-myo-inositol 3-phosphate (1-16:0, 2-16:1) [vacuolar membrane] => 1-phosphatidyl-1D-myo-inositol 3-phosphate (1-16:0, 2-16:1) [endoplasmic reticulum membrane]

3059. PI 3-P phosphatase (1-16:0, 2-16:1), ER membrane, EC 3.1.3.-
   H2O [endoplasmic reticulum membrane] + 1-phosphatidyl-1D-myo-inositol 3-phosphate (1-16:0, 2-16:1) [endoplasmic reticulum membrane] + 0.0237178 prot_P32368 [cytoplasm] => 2 H+ [endoplasmic reticulum membrane] + phosphate [endoplasmic reticulum membrane] + 1-phosphatidyl-1D-myo-inositol (1-16:0, 2-16:1) [endoplasmic reticulum membrane]
   Genes: SAC1 [YKL212W]

3060. 1-phosphatidyl-1D-myo-inositol 3-phosphate (1-16:0, 2-16:1) transport, vacuolar membrane-ER membrane (reversible)
   1-phosphatidyl-1D-myo-inositol 3-phosphate (1-16:0, 2-16:1) [endoplasmic reticulum membrane] => 1-phosphatidyl-1D-myo-inositol 3-phosphate (1-16:0, 2-16:1) [vacuolar membrane]

3061. 1-phosphatidyl-1D-myo-inositol 3-phosphate (1-16:0, 2-16:1) transport, vacuolar membrane-Golgi membrane
   1-phosphatidyl-1D-myo-inositol 3-phosphate (1-16:0, 2-16:1) [vacuolar membrane] => 1-phosphatidyl-1D-myo-inositol 3-phosphate (1-16:0, 2-16:1) [Golgi membrane]

3062. PI 3-P phosphatase (1-16:0, 2-16:1), Golgi membrane, EC 3.1.3.-
   H2O [Golgi membrane] + 1-phosphatidyl-1D-myo-inositol 3-phosphate (1-16:0, 2-16:1) [Golgi membrane] + 0.0237178 prot_P32368 [cytoplasm] => phosphate [Golgi membrane] + 2 H+ [Golgi membrane] + 1-phosphatidyl-1D-myo-inositol (1-16:0, 2-16:1) [Golgi membrane]
   Genes: SAC1 [YKL212W]

3063. 1-phosphatidyl-1D-myo-inositol 3-phosphate (1-16:0, 2-16:1) transport, vacuolar membrane-Golgi membrane (reversible)
   1-phosphatidyl-1D-myo-inositol 3-phosphate (1-16:0, 2-16:1) [Golgi membrane] => 1-phosphatidyl-1D-myo-inositol 3-phosphate (1-16:0, 2-16:1) [vacuolar membrane]

3064. 1-phosphatidyl-1D-myo-inositol (1-16:0, 2-16:1) transport, ER membrane-vacuolar membrane (reversible)
   1-phosphatidyl-1D-myo-inositol (1-16:0, 2-16:1) [vacuolar membrane] => 1-phosphatidyl-1D-myo-inositol (1-16:0, 2-16:1) [endoplasmic reticulum membrane]

3065. phosphatidate (1-18:1, 2-16:1) transport, ER membrane-mitochondrial membrane (reversible)
   phosphatidate (1-18:1, 2-16:1) [mitochondrial membrane] => phosphatidate (1-18:1, 2-16:1) [endoplasmic reticulum membrane]

3066. PS synthase (1-18:1, 2-16:1), ER membrane, EC 2.7.8.8
   CDP-diacylglycerol (1-18:1, 2-16:1) [endoplasmic reticulum membrane] + L-serine [endoplasmic reticulum membrane] + 0.0263291 prot_P08456 [cytoplasm] => 2 H+ [endoplasmic reticulum membrane] + CMP [endoplasmic reticulum membrane] + phosphatidyl-L-serine (1-18:1, 2-16:1) [endoplasmic reticulum membrane]
   Genes: CHO1 [YER026C]

3067. phosphatidyl-L-serine (1-18:1, 2-16:1) transport, ER membrane-mitochondrial membrane
   phosphatidyl-L-serine (1-18:1, 2-16:1) [endoplasmic reticulum membrane] => phosphatidyl-L-serine (1-18:1, 2-16:1) [mitochondrial membrane]

3068. PS decarboxylase (1-18:1, 2-16:1), mitochondrial membrane, EC 4.1.1.65
   phosphatidyl-L-serine (1-18:1, 2-16:1) [mitochondrial membrane] + 0.042875 prot_P39006 [cytoplasm] => CO2 [mitochondrial membrane] + phosphatidylethanolamine (1-18:1, 2-16:1) [mitochondrial membrane]
   Genes: PSD1 [YNL169C]

3069. phosphatidyl-L-serine (1-18:1, 2-16:1) transport, ER membrane-mitochondrial membrane (reversible)
   phosphatidyl-L-serine (1-18:1, 2-16:1) [mitochondrial membrane] => phosphatidyl-L-serine (1-18:1, 2-16:1) [endoplasmic reticulum membrane]

3070. phosphatidyl-L-serine (1-18:1, 2-16:1) transport, ER membrane-Golgi membrane
   phosphatidyl-L-serine (1-18:1, 2-16:1) [endoplasmic reticulum membrane] + 0.116308 prot_P40527 [cytoplasm] => phosphatidyl-L-serine (1-18:1, 2-16:1) [Golgi membrane]
   Genes: NEO1 [YIL048W]

3071. PS decarboxylase (1-18:1, 2-16:1), Golgi membrane, EC 4.1.1.65
   phosphatidyl-L-serine (1-18:1, 2-16:1) [Golgi membrane] + 0.0985341 prot_P53037 [cytoplasm] => CO2 [Golgi membrane] + phosphatidylethanolamine (1-18:1, 2-16:1) [Golgi membrane]
   Genes: PSD2 [YGR170W]

3072. phosphatidyl-L-serine (1-18:1, 2-16:1) transport, ER membrane-Golgi membrane (reversible)
   phosphatidyl-L-serine (1-18:1, 2-16:1) [Golgi membrane] + 0.116308 prot_P40527 [cytoplasm] => phosphatidyl-L-serine (1-18:1, 2-16:1) [endoplasmic reticulum membrane]
   Genes: NEO1 [YIL048W]

3073. phosphatidyl-L-serine (1-18:1, 2-16:1) transport, ER membrane-Golgi membrane
   phosphatidyl-L-serine (1-18:1, 2-16:1) [endoplasmic reticulum membrane] + 0.168202 prot_Q12674 [cytoplasm] => phosphatidyl-L-serine (1-18:1, 2-16:1) [Golgi membrane]
   Genes: DNF3 [YMR162C]

3074. phosphatidyl-L-serine (1-18:1, 2-16:1) transport, ER membrane-Golgi membrane (reversible)
   phosphatidyl-L-serine (1-18:1, 2-16:1) [Golgi membrane] + 0.168202 prot_Q12674 [cytoplasm] => phosphatidyl-L-serine (1-18:1, 2-16:1) [endoplasmic reticulum membrane]
   Genes: DNF3 [YMR162C]

3075. phosphatidyl-L-serine (1-18:1, 2-16:1) transport, ER membrane-vacuolar membrane
   phosphatidyl-L-serine (1-18:1, 2-16:1) [endoplasmic reticulum membrane] => phosphatidyl-L-serine (1-18:1, 2-16:1) [vacuolar membrane]

3076. PS decarboxylase (1-18:1, 2-16:1), vacuolar membrane, EC 4.1.1.65
   phosphatidyl-L-serine (1-18:1, 2-16:1) [vacuolar membrane] + 0.0985341 prot_P53037 [cytoplasm] => CO2 [vacuolar membrane] + phosphatidylethanolamine (1-18:1, 2-16:1) [vacuolar membrane]
   Genes: PSD2 [YGR170W]

3077. phosphatidyl-L-serine (1-18:1, 2-16:1) transport, ER membrane-vacuolar membrane (reversible)
   phosphatidyl-L-serine (1-18:1, 2-16:1) [vacuolar membrane] => phosphatidyl-L-serine (1-18:1, 2-16:1) [endoplasmic reticulum membrane]

3078. phosphatidyl-L-serine (1-18:1, 2-16:1) transport, ER membrane-cell envelope
   phosphatidyl-L-serine (1-18:1, 2-16:1) [endoplasmic reticulum membrane] + 0.116308 prot_P40527 [cytoplasm] => phosphatidyl-L-serine (1-18:1, 2-16:1) [cell envelope]
   Genes: NEO1 [YIL048W]

3079. PS phospholipase B (1-18:1, 2-16:1), cell envelope, EC 3.1.1.5
   H2O [cell envelope] + phosphatidyl-L-serine (1-18:1, 2-16:1) [cell envelope] + 0.0197454 prot_Q03674 [cytoplasm] => H+ [cell envelope] + palmitoleate [cell envelope] + 1-acylglycerophosphoserine (18:1) [cell envelope]
   Genes: PLB2 [YMR006C]

3080. PS phospholipase B (1-18:1, 2-16:1), cell envelope, EC 3.1.1.5
   H2O [cell envelope] + phosphatidyl-L-serine (1-18:1, 2-16:1) [cell envelope] + 0.0196465 prot_Q08108 [cytoplasm] => H+ [cell envelope] + palmitoleate [cell envelope] + 1-acylglycerophosphoserine (18:1) [cell envelope]
   Genes: PLB3 [YOL011W]

3081. phosphatidyl-L-serine (1-18:1, 2-16:1) transport, ER membrane-cell envelope (reversible)
   phosphatidyl-L-serine (1-18:1, 2-16:1) [cell envelope] + 0.116308 prot_P40527 [cytoplasm] => phosphatidyl-L-serine (1-18:1, 2-16:1) [endoplasmic reticulum membrane]
   Genes: NEO1 [YIL048W]

3082. phosphatidyl-L-serine (1-18:1, 2-16:1) [endoplasmic reticulum membrane] SLIME rxn
   phosphatidyl-L-serine (1-18:1, 2-16:1) [endoplasmic reticulum membrane] => 0.760002 phosphatidyl-L-serine backbone [endoplasmic reticulum membrane] + 0.254413 C16:1 chain [cytoplasm] + 0.282467 C18:1 chain [cytoplasm]

3083. PI synthase (1-18:1, 2-16:1), ER membrane, EC 2.7.8.11
   CDP-diacylglycerol (1-18:1, 2-16:1) [endoplasmic reticulum membrane] + myo-inositol [endoplasmic reticulum membrane] + 15.2108 prot_P06197 [cytoplasm] => 2 H+ [endoplasmic reticulum membrane] + CMP [endoplasmic reticulum membrane] + 1-phosphatidyl-1D-myo-inositol (1-18:1, 2-16:1) [endoplasmic reticulum membrane]
   Genes: PIS1 [YPR113W]

3084. 1-phosphatidyl-1D-myo-inositol (1-18:1, 2-16:1) transport, cytoplasm-ER membrane (reversible)
   1-phosphatidyl-1D-myo-inositol (1-18:1, 2-16:1) [endoplasmic reticulum membrane] => 1-phosphatidyl-1D-myo-inositol (1-18:1, 2-16:1) [cytoplasm]

3085. 1-phosphatidyl-1D-myo-inositol (1-18:1, 2-16:1) transport, cytoplasm-ER membrane
   1-phosphatidyl-1D-myo-inositol (1-18:1, 2-16:1) [cytoplasm] => 1-phosphatidyl-1D-myo-inositol (1-18:1, 2-16:1) [endoplasmic reticulum membrane]

3086. 1-phosphatidyl-1D-myo-inositol (1-18:1, 2-16:1) transport, ER membrane-Golgi membrane
   1-phosphatidyl-1D-myo-inositol (1-18:1, 2-16:1) [endoplasmic reticulum membrane] => 1-phosphatidyl-1D-myo-inositol (1-18:1, 2-16:1) [Golgi membrane]

3087. phosphatidylinositol 4-kinase (1-18:1, 2-16:1), Golgi membrane, EC 2.7.1.67
   H+ [Golgi membrane] + ATP [Golgi membrane] + 1-phosphatidyl-1D-myo-inositol (1-18:1, 2-16:1) [Golgi membrane] + 2.20728 prot_Q06389 [cytoplasm] + 12.026 prot_P39104 [cytoplasm] => ADP [Golgi membrane] + 1-phosphatidyl-1D-myo-inositol 4-phosphate (1-18:1, 2-16:1) [Golgi membrane]
   Genes: FRQ1 [YDR373W] and PIK1 [YNL267W]

3088. PI 4-P phosphatase (1-18:1, 2-16:1), Golgi membrane, EC 3.1.3.-
   H2O [Golgi membrane] + 1-phosphatidyl-1D-myo-inositol 4-phosphate (1-18:1, 2-16:1) [Golgi membrane] + 0.0237178 prot_P32368 [cytoplasm] => phosphate [Golgi membrane] + 2 H+ [Golgi membrane] + 1-phosphatidyl-1D-myo-inositol (1-18:1, 2-16:1) [Golgi membrane]
   Genes: SAC1 [YKL212W]

3089. IPC synthase (PI (1-18:1, 2-16:1) ceramide-4 (C24)), EC 2.-.-.-
   ceramide-4 (C24) [Golgi] + 1-phosphatidyl-1D-myo-inositol (1-18:1, 2-16:1) [Golgi membrane] + 1.48185 prot_Q06346 [cytoplasm] + 2.6279 prot_P36107 [cytoplasm] => inositol-P-ceramide D (C24) [Golgi] + diglyceride (1-18:1, 2-16:1) [Golgi membrane]
   Genes: KEI1 [YDR367W] and AUR1 [YKL004W]

3090. IPC synthase (PI (1-18:1, 2-16:1) ceramide-4 (C26)), EC 2.-.-.-
   ceramide-4 (C26) [Golgi] + 1-phosphatidyl-1D-myo-inositol (1-18:1, 2-16:1) [Golgi membrane] + 1.48185 prot_Q06346 [cytoplasm] + 2.6279 prot_P36107 [cytoplasm] => inositol-P-ceramide D (C26) [Golgi] + diglyceride (1-18:1, 2-16:1) [Golgi membrane]
   Genes: KEI1 [YDR367W] and AUR1 [YKL004W]

3091. 1-phosphatidyl-1D-myo-inositol (1-18:1, 2-16:1) transport, ER membrane-Golgi membrane (reversible)
   1-phosphatidyl-1D-myo-inositol (1-18:1, 2-16:1) [Golgi membrane] => 1-phosphatidyl-1D-myo-inositol (1-18:1, 2-16:1) [endoplasmic reticulum membrane]

3092. 1-phosphatidyl-1D-myo-inositol (1-18:1, 2-16:1) transport, ER membrane-vacuolar membrane
   1-phosphatidyl-1D-myo-inositol (1-18:1, 2-16:1) [endoplasmic reticulum membrane] => 1-phosphatidyl-1D-myo-inositol (1-18:1, 2-16:1) [vacuolar membrane]

3093. phosphatidylinositol 4-kinase (1-18:1, 2-16:1), vacuolar membrane, EC 2.7.1.67
   H+ [vacuolar membrane] + ATP [vacuolar membrane] + 1-phosphatidyl-1D-myo-inositol (1-18:1, 2-16:1) [vacuolar membrane] + 7.04142 prot_P42951 [cytoplasm] => ADP [vacuolar membrane] + 1-phosphatidyl-1D-myo-inositol 4-phosphate (1-18:1, 2-16:1) [vacuolar membrane]
   Genes: LSB6 [YJL100W]

3094. phosphatidylinositol 3-kinase (1-18:1, 2-16:1), vacuolar membrane, EC 2.7.1.137, 2.7.11.1
   H+ [vacuolar membrane] + ATP [vacuolar membrane] + 1-phosphatidyl-1D-myo-inositol (1-18:1, 2-16:1) [vacuolar membrane] + 288840 prot_P22219 [cytoplasm] + 175210 prot_P22543 [cytoplasm] => ADP [vacuolar membrane] + 1-phosphatidyl-1D-myo-inositol 3-phosphate (1-18:1, 2-16:1) [vacuolar membrane]
   Genes: VPS15 [YBR097W] and VPS34 [YLR240W]

3095. PI 3-P 5-kinase (1-18:1, 2-16:1), vacuolar membrane, EC 2.7.1.150
   H+ [vacuolar membrane] + ATP [vacuolar membrane] + 1-phosphatidyl-1D-myo-inositol 3-phosphate (1-18:1, 2-16:1) [vacuolar membrane] + 0.308214 prot_P34756 [cytoplasm] => ADP [vacuolar membrane] + 1-phosphatidyl-1D-myo-inositol 3,5-bisphosphate (1-18:1, 2-16:1) [vacuolar membrane]
   Genes: FAB1 [YFR019W]

3096. 1-phosphatidyl-1D-myo-inositol 3,5-bisphosphate (1-18:1, 2-16:1) transport, vacuolar membrane-cytoplasm
   1-phosphatidyl-1D-myo-inositol 3,5-bisphosphate (1-18:1, 2-16:1) [vacuolar membrane] => 1-phosphatidyl-1D-myo-inositol 3,5-bisphosphate (1-18:1, 2-16:1) [cytoplasm]

3097. 1-phosphatidyl-1D-myo-inositol 3,5-bisphosphate (1-18:1, 2-16:1) transport, vacuolar membrane-cytoplasm (reversible)
   1-phosphatidyl-1D-myo-inositol 3,5-bisphosphate (1-18:1, 2-16:1) [cytoplasm] => 1-phosphatidyl-1D-myo-inositol 3,5-bisphosphate (1-18:1, 2-16:1) [vacuolar membrane]

3098. 1-phosphatidyl-1D-myo-inositol 3,5-bisphosphate (1-18:1, 2-16:1) transport, vacuolar membrane-cell envelope
   1-phosphatidyl-1D-myo-inositol 3,5-bisphosphate (1-18:1, 2-16:1) [vacuolar membrane] => 1-phosphatidyl-1D-myo-inositol 3,5-bisphosphate (1-18:1, 2-16:1) [cell envelope]

3099. PI 3,5-P2 phosphatase (1-18:1, 2-16:1), cell envelope, EC 3.1.3.-, 3.1.3.36
   H2O [cell envelope] + 1-phosphatidyl-1D-myo-inositol 3,5-bisphosphate (1-18:1, 2-16:1) [cell envelope] + 3.36694 prot_P50942 [cytoplasm] => 2 H+ [cell envelope] + phosphate [cell envelope] + 1-phosphatidyl-1D-myo-inositol 3-phosphate (1-18:1, 2-16:1) [cell envelope]
   Genes: INP52 [YNL106C]

3100. PI 3-P phosphatase (1-18:1, 2-16:1), cell envelope, EC 3.1.3.-, 3.1.3.36
   H2O [cell envelope] + 1-phosphatidyl-1D-myo-inositol 3-phosphate (1-18:1, 2-16:1) [cell envelope] + 3.36694 prot_P50942 [cytoplasm] => 2 H+ [cell envelope] + 1-phosphatidyl-1D-myo-inositol (1-18:1, 2-16:1) [cell envelope] + phosphate [cell envelope]
   Genes: INP52 [YNL106C]

3101. phosphatidylinositol 4-kinase (1-18:1, 2-16:1), cell envelope, EC 2.7.1.67
   H+ [cell envelope] + ATP [cell envelope] + 1-phosphatidyl-1D-myo-inositol (1-18:1, 2-16:1) [cell envelope] + 7.04142 prot_P42951 [cytoplasm] => ADP [cell envelope] + 1-phosphatidyl-1D-myo-inositol 4-phosphate (1-18:1, 2-16:1) [cell envelope]
   Genes: LSB6 [YJL100W]

3102. PI 4-P 5-kinase (1-18:1, 2-16:1), cell envelope, EC 2.7.1.68
   H+ [cell envelope] + ATP [cell envelope] + 1-phosphatidyl-1D-myo-inositol 4-phosphate (1-18:1, 2-16:1) [cell envelope] + 13.8672 prot_P38994 [cytoplasm] => ADP [cell envelope] + 1-phosphatidyl-1D-myo-inositol 4,5-bisphosphate (1-18:1, 2-16:1) [cell envelope]
   Genes: MSS4 [YDR208W]

3103. PI 4,5-P2 phosphatase (1-18:1, 2-16:1), cell envelope, EC 3.1.3.-, 3.1.3.36
   1-phosphatidyl-1D-myo-inositol 4,5-bisphosphate (1-18:1, 2-16:1) [cell envelope] + H2O [cell envelope] + 2.73813 prot_P40559 [cytoplasm] => 2 H+ [cell envelope] + 1-phosphatidyl-1D-myo-inositol 4-phosphate (1-18:1, 2-16:1) [cell envelope] + phosphate [cell envelope]
   Genes: INP51 [YIL002C]

3104. PI 4-P phosphatase (1-18:1, 2-16:1), cell envelope, EC 3.1.3.-, 3.1.3.36
   1-phosphatidyl-1D-myo-inositol 4-phosphate (1-18:1, 2-16:1) [cell envelope] + H2O [cell envelope] + 3.36694 prot_P50942 [cytoplasm] => 2 H+ [cell envelope] + 1-phosphatidyl-1D-myo-inositol (1-18:1, 2-16:1) [cell envelope] + phosphate [cell envelope]
   Genes: INP52 [YNL106C]

3105. phosphatidylinositol 4-kinase (1-18:1, 2-16:1), cell envelope, EC 2.7.1.67
   H+ [cell envelope] + ATP [cell envelope] + 1-phosphatidyl-1D-myo-inositol (1-18:1, 2-16:1) [cell envelope] + 21.521 prot_P37297 [cytoplasm] => ADP [cell envelope] + 1-phosphatidyl-1D-myo-inositol 4-phosphate (1-18:1, 2-16:1) [cell envelope]
   Genes: STT4 [YLR305C]

3106. PI 4-P phosphatase (1-18:1, 2-16:1), cell envelope, EC 3.1.3.-, 3.1.3.36
   1-phosphatidyl-1D-myo-inositol 4-phosphate (1-18:1, 2-16:1) [cell envelope] + H2O [cell envelope] + 3.14588 prot_Q12271 [cytoplasm] => 2 H+ [cell envelope] + 1-phosphatidyl-1D-myo-inositol (1-18:1, 2-16:1) [cell envelope] + phosphate [cell envelope]
   Genes: INP53 [YOR109W]

3107. PI phospholipase B (1-18:1, 2-16:1), cell envelope, EC 3.1.1.5
   1-phosphatidyl-1D-myo-inositol (1-18:1, 2-16:1) [cell envelope] + H2O [cell envelope] + 0.0196465 prot_Q08108 [cytoplasm] => H+ [cell envelope] + palmitoleate [cell envelope] + 1-acylglycerophosphoinositol (18:1) [cell envelope]
   Genes: PLB3 [YOL011W]

3108. 1-phosphatidyl-1D-myo-inositol (1-18:1, 2-16:1) transport, ER membrane-cell envelope (reversible)
   1-phosphatidyl-1D-myo-inositol (1-18:1, 2-16:1) [cell envelope] => 1-phosphatidyl-1D-myo-inositol (1-18:1, 2-16:1) [endoplasmic reticulum membrane]

3109. 1-phosphatidyl-1D-myo-inositol (1-18:1, 2-16:1) transport, ER membrane-cell envelope
   1-phosphatidyl-1D-myo-inositol (1-18:1, 2-16:1) [endoplasmic reticulum membrane] => 1-phosphatidyl-1D-myo-inositol (1-18:1, 2-16:1) [cell envelope]

3110. 1-phosphatidyl-1D-myo-inositol (1-18:1, 2-16:1) transport, ER membrane-nucleus
   1-phosphatidyl-1D-myo-inositol (1-18:1, 2-16:1) [endoplasmic reticulum membrane] => 1-phosphatidyl-1D-myo-inositol (1-18:1, 2-16:1) [nucleus]

3111. phosphatidylinositol 4-kinase (1-18:1, 2-16:1), nucleus, EC 2.7.1.67
   ATP [nucleus] + H+ [nucleus] + 1-phosphatidyl-1D-myo-inositol (1-18:1, 2-16:1) [nucleus] + 12.026 prot_P39104 [cytoplasm] => ADP [nucleus] + 1-phosphatidyl-1D-myo-inositol 4-phosphate (1-18:1, 2-16:1) [nucleus]
   Genes: PIK1 [YNL267W]

3112. PI 4-P 5-kinase (1-18:1, 2-16:1), nucleus, EC 2.7.1.68
   ATP [nucleus] + H+ [nucleus] + 1-phosphatidyl-1D-myo-inositol 4-phosphate (1-18:1, 2-16:1) [nucleus] + 13.8672 prot_P38994 [cytoplasm] => ADP [nucleus] + 1-phosphatidyl-1D-myo-inositol 4,5-bisphosphate (1-18:1, 2-16:1) [nucleus]
   Genes: MSS4 [YDR208W]

3113. PI 4,5-P2 phospholipase C (1-18:1, 2-16:1), nucleus, EC 3.1.4.11
   H2O [nucleus] + 1-phosphatidyl-1D-myo-inositol 4,5-bisphosphate (1-18:1, 2-16:1) [nucleus] + 0.0321987 prot_P32383 [cytoplasm] => 1D-myo-inositol 1,4,5-trisphosphate [nucleus] + 6 H+ [nucleus] + diglyceride (1-18:1, 2-16:1) [nucleus]
   Genes: PLC1 [YPL268W]

3114. 1-phosphatidyl-1D-myo-inositol 4,5-bisphosphate (1-18:1, 2-16:1) transport, nucleus-cytoplasm
   1-phosphatidyl-1D-myo-inositol 4,5-bisphosphate (1-18:1, 2-16:1) [nucleus] => 1-phosphatidyl-1D-myo-inositol 4,5-bisphosphate (1-18:1, 2-16:1) [cytoplasm]

3115. 1-phosphatidyl-1D-myo-inositol 4,5-bisphosphate (1-18:1, 2-16:1) transport, cell envelope-cytoplasm (reversible)
   1-phosphatidyl-1D-myo-inositol 4,5-bisphosphate (1-18:1, 2-16:1) [cytoplasm] => 1-phosphatidyl-1D-myo-inositol 4,5-bisphosphate (1-18:1, 2-16:1) [cell envelope]

3116. PI 4,5-P2 phosphatase (1-18:1, 2-16:1), cell envelope, EC 3.1.3.-, 3.1.3.36
   1-phosphatidyl-1D-myo-inositol 4,5-bisphosphate (1-18:1, 2-16:1) [cell envelope] + H2O [cell envelope] + 3.36694 prot_P50942 [cytoplasm] => 2 H+ [cell envelope] + 1-phosphatidyl-1D-myo-inositol 4-phosphate (1-18:1, 2-16:1) [cell envelope] + phosphate [cell envelope]
   Genes: INP52 [YNL106C]

3117. 1-phosphatidyl-1D-myo-inositol 4-phosphate (1-18:1, 2-16:1) transport, cell envelope-cytoplasm
   1-phosphatidyl-1D-myo-inositol 4-phosphate (1-18:1, 2-16:1) [cell envelope] => 1-phosphatidyl-1D-myo-inositol 4-phosphate (1-18:1, 2-16:1) [cytoplasm]

3118. 1-phosphatidyl-1D-myo-inositol 4-phosphate (1-18:1, 2-16:1) transport, cell envelope-cytoplasm (reversible)
   1-phosphatidyl-1D-myo-inositol 4-phosphate (1-18:1, 2-16:1) [cytoplasm] => 1-phosphatidyl-1D-myo-inositol 4-phosphate (1-18:1, 2-16:1) [cell envelope]

3119. 1-phosphatidyl-1D-myo-inositol 4-phosphate (1-18:1, 2-16:1) transport, cell envelope-ER membrane
   1-phosphatidyl-1D-myo-inositol 4-phosphate (1-18:1, 2-16:1) [cell envelope] => 1-phosphatidyl-1D-myo-inositol 4-phosphate (1-18:1, 2-16:1) [endoplasmic reticulum membrane]

3120. PI 4-P phosphatase (1-18:1, 2-16:1), ER membrane, EC 3.1.3.-
   H2O [endoplasmic reticulum membrane] + 1-phosphatidyl-1D-myo-inositol 4-phosphate (1-18:1, 2-16:1) [endoplasmic reticulum membrane] + 0.0237178 prot_P32368 [cytoplasm] => 2 H+ [endoplasmic reticulum membrane] + phosphate [endoplasmic reticulum membrane] + 1-phosphatidyl-1D-myo-inositol (1-18:1, 2-16:1) [endoplasmic reticulum membrane]
   Genes: SAC1 [YKL212W]

3121. 1-phosphatidyl-1D-myo-inositol 4-phosphate (1-18:1, 2-16:1) transport, cell envelope-ER membrane (reversible)
   1-phosphatidyl-1D-myo-inositol 4-phosphate (1-18:1, 2-16:1) [endoplasmic reticulum membrane] => 1-phosphatidyl-1D-myo-inositol 4-phosphate (1-18:1, 2-16:1) [cell envelope]

3122. PI 4,5-P2 phosphatase (1-18:1, 2-16:1), cell envelope, EC 3.1.3.-, 3.1.3.36
   1-phosphatidyl-1D-myo-inositol 4,5-bisphosphate (1-18:1, 2-16:1) [cell envelope] + H2O [cell envelope] + 3.14588 prot_Q12271 [cytoplasm] => 2 H+ [cell envelope] + 1-phosphatidyl-1D-myo-inositol 4-phosphate (1-18:1, 2-16:1) [cell envelope] + phosphate [cell envelope]
   Genes: INP53 [YOR109W]

3123. 1-phosphatidyl-1D-myo-inositol 4,5-bisphosphate (1-18:1, 2-16:1) transport, cell envelope-cytoplasm
   1-phosphatidyl-1D-myo-inositol 4,5-bisphosphate (1-18:1, 2-16:1) [cell envelope] => 1-phosphatidyl-1D-myo-inositol 4,5-bisphosphate (1-18:1, 2-16:1) [cytoplasm]

3124. 1-phosphatidyl-1D-myo-inositol 4,5-bisphosphate (1-18:1, 2-16:1) transport, nucleus-cytoplasm (reversible)
   1-phosphatidyl-1D-myo-inositol 4,5-bisphosphate (1-18:1, 2-16:1) [cytoplasm] => 1-phosphatidyl-1D-myo-inositol 4,5-bisphosphate (1-18:1, 2-16:1) [nucleus]

3125. 1-phosphatidyl-1D-myo-inositol 4,5-bisphosphate (1-18:1, 2-16:1) transport, cell envelope-ER membrane
   1-phosphatidyl-1D-myo-inositol 4,5-bisphosphate (1-18:1, 2-16:1) [cell envelope] => 1-phosphatidyl-1D-myo-inositol 4,5-bisphosphate (1-18:1, 2-16:1) [endoplasmic reticulum membrane]